One subsystem of Path2Models BMID000000141156, a genome-scale metabolic model of Escherichia coli (strain SE11): 14 reactions and 24 genes.
The model assigns no subsystems; reactions are grouped by the KEGG pathway of their KEGG reaction, so a group may be only a fragment of its pathway. Arrows are two-way because the pipeline did not curate directions.

1. (S)-3-Hydroxybutanoyl-CoA hydro-lyase, EC 4.2.1.-, 4.2.1.116, 4.2.1.17, 4.2.1.55
   H2O + crotonoyl-CoA(4-) <-> (S)-3-hydroxybutanoyl-CoA(4-)  (intracellular)
   Genes: ECSE_1478 or ECSE_2650 or ECSE_4132 or MetaCyc_GHUU_1500_MONOMER or MetaCyc_GHUU_1507_MONOMER

2. (S)-3-Hydroxybutanoyl-CoA:NADP+ oxidoreductase, EC 1.1.1.157, 1.1.1.35
   H(+) + acetoacetyl-CoA(4-) + NADPH <-> (S)-3-hydroxybutanoyl-CoA(4-) + NADP(+)  (intracellular)
   Genes: ECSE_1480 or ECSE_2650 or ECSE_4132

3. Acetyl-CoA:acetyl-CoA C-acetyltransferase, EC 2.3.1.16, 2.3.1.9
   CoA + acetoacetyl-CoA(4-) <-> 2 acetyl-CoA(4-)  (intracellular)
   Genes: ECSE_3101

4. Succinyl-CoA:acetyl-CoA C-acyltransferase, EC 2.3.1.-, 2.3.1.16, 2.3.1.174
   CoA + 3-oxoadipyl-CoA(5-) <-> acetyl-CoA(4-) + succinyl-CoA(5-)  (intracellular)
   Genes: ECSE_1482 or ECSE_2651 or ECSE_4131

5. acetaldehyde:NAD+ oxidoreductase (CoA-acetylating), EC 1.2.1.10
   H(+) + NADH(2-) + acetyl-CoA(4-) <-> CoA + acetaldehyde + NAD(+)  (intracellular)
   Genes: ECSE_0376 or ECSE_1289 or ECSE_2736 or MetaCyc_GHUU_384_MONOMER or MetaCyc_GHUU_1500_MONOMER or MetaCyc_GHUU_1526_MONOMER or MetaCyc_GHUU_3932_MONOMER

6. 4-hydroxy-2-oxopentanoate pyruvate-lyase (acetaldehyde-forming), EC 4.1.3.39
   pyruvate + acetaldehyde <-> 4-hydroxy-2-oxopentanoate  (intracellular)
   Genes: ECSE_0377 or MetaCyc_GHUU_385_MONOMER

7. R02601, EC 4.2.1.-, 4.2.1.80
   H2O + 2-Hydroxy-2,4-pentadienoate <-> 4-hydroxy-2-oxopentanoate  (intracellular)
   Genes: ECSE_0375 or MetaCyc_GHUU_383_MONOMER

8. benzene,NADH:oxygene 1,2-oxidoreductase, EC 1.14.12.3
   H(+) + NADH(2-) + benzene + dioxygen <-> cis-1,2-dihydrobenzene-1,2-diol + NAD(+)  (intracellular)
   Genes: ECSE_2827 or ECSE_2829

9. benzoate:CoA ligase (AMP-forming), EC 6.2.1.25
   diphosphate(3-) + AMP + benzoyl-CoA <-> CoA + benzoate + ATP  (intracellular)

10. Catechol:oxygen 1,2-oxidoreductase(decyclizing), EC 1.13.11.1
   2 H(+) + cis,cis-muconate <-> catechol + dioxygen  (intracellular)

11. 2,5-Dihydro-5-oxofuran-2-acetate lyase (decyclizing), EC 5.5.1.1
   H(+) + cis,cis-muconate <-> 5-oxo-2,5-dihydro-2-furylacetate  (intracellular)
   Genes: MetaCyc_GHUU_1405_MONOMER

12. 5-oxo-2,5-dihydrofuran-2-acetate delta3-delat2-isomerase, EC 5.3.3.4
   5-oxo-2,5-dihydro-2-furylacetate <-> 5-oxo-4,5-dihydro-2-furylacetate  (intracellular)

13. 4-carboxymethylbut-3-en-4-olide enol-lactonohydrolase, EC 3.1.1.24
   H2O + 5-oxo-4,5-dihydro-2-furylacetate <-> H(+) + 3-oxoadipate  (intracellular)

14. R03966, EC 5.3.2.-, 5.3.2.6
   (3E)-2-oxohex-3-enedioate <-> (3E)-2-oxohex-3-enedioate  (intracellular)
   Genes: ECSE_1550

Subsystem: Benzoate degradation